Pathway: Carbon metabolism - Caldisericum exile
KEGG pathway cex01200
Organism: Caldisericum exile (Prokaryotes > Bacteria > Caldisericota > Caldisericum)
The steps and any description are KEGG's general ones. This genome's genes are matched to them by orthology.
Class: Pathway map

Carbon metabolism is the most basic aspect of life. This map presents an overall view of central carbon metabolism, where the number of carbons is shown for each compound denoted by a circle, excluding a cofactor (CoA, CoM, THF, or THMPT) that is replaced by an asterisk. The map contains carbon utilization pathways of glycolysis (map00010), pentose phosphate pathway (map00030), and citrate cycle (map00020), and six known carbon fixation pathways (map00710 and map00720) as well as some pathways of methane metabolism (map00680). The six carbon fixation pathways are: (1) reductive pentose phosphate cycle (Calvin cycle) in plants and cyanobacteria that perform oxygenic photosynthesis, (2) reductive citrate cycle in photosynthetic green sulfur bacteria and some chemolithoautotrophs, (3) 3-hydroxypropionate bi-cycle in photosynthetic green nonsulfur bacteria, two variants of 4-hydroxybutyrate pathways in Crenarchaeota called (4) hydroxypropionate-hydroxybutyrate cycle and (5) dicarboxylate-hydroxybutyrate cycle, and (6) reductive acetyl-CoA pathway in methanogenic bacteria.

## Glycolysis (Embden-Meyerhof pathway), glucose => pyruvate (module M00001, complete in this genome)
1) alpha-D-Glucose => alpha-D-Glucose 6-phosphate. ATP + alpha-D-Glucose <=> ADP + alpha-D-Glucose 6-phosphate (R01786, EC 2.7.1.2). Catalysed by glucokinase: glk (CSE_10060).
2) alpha-D-Glucose 6-phosphate <=> D-Fructose 6-phosphate (R13199, EC 5.3.1.9). Catalysed by glucose-6-phosphate isomerase: pgi (CSE_09110).
3) D-Fructose 6-phosphate => D-Fructose 1,6-bisphosphate. ATP + D-Fructose 6-phosphate <=> ADP + D-Fructose 1,6-bisphosphate (R00756, EC 2.7.1.11). Catalysed by 6-phosphofructokinase 1: pfk (CSE_08000); ATP-dependent phosphofructokinase / diphosphate-dependent phosphofructokinase: CSE_07990, CSE_14840.
4) D-Fructose 1,6-bisphosphate <=> Glycerone phosphate + D-Glyceraldehyde 3-phosphate (R01068, EC 4.1.2.13). Catalysed by fructose-bisphosphate aldolase, class II: fba (CSE_03520).
5) Glycerone phosphate <=> D-Glyceraldehyde 3-phosphate. D-Glyceraldehyde 3-phosphate <=> Glycerone phosphate (R01015, EC 5.3.1.1). Catalysed by triosephosphate isomerase (TIM): tpiA (CSE_08190).
6) D-Glyceraldehyde 3-phosphate <=> 3-Phospho-D-glyceroyl phosphate. D-Glyceraldehyde 3-phosphate + Orthophosphate + NAD+ <=> 3-Phospho-D-glyceroyl phosphate + NADH + H+ (R01061, EC 1.2.1.12). Catalysed by glyceraldehyde 3-phosphate dehydrogenase (phosphorylating): gap (CSE_06480).
7) 3-Phospho-D-glyceroyl phosphate <=> 3-Phospho-D-glycerate. ATP + 3-Phospho-D-glycerate <=> ADP + 3-Phospho-D-glyceroyl phosphate (R01512, EC 2.7.2.3). Catalysed by phosphoglycerate kinase: pgk (CSE_06490).
8) 3-Phospho-D-glycerate <=> 2-Phospho-D-glycerate. 2-Phospho-D-glycerate <=> 3-Phospho-D-glycerate (R01518, EC 5.4.2.11). Catalysed by 2,3-bisphosphoglycerate-dependent phosphoglycerate mutase: gpmA (CSE_03430).
9) 2-Phospho-D-glycerate <=> Phosphoenolpyruvate. 2-Phospho-D-glycerate <=> Phosphoenolpyruvate + H2O (R00658, EC 4.2.1.11). Catalysed by enolase 1/2/3: eno (CSE_08420).
10) Phosphoenolpyruvate => Pyruvate. ATP + Pyruvate <=> ADP + Phosphoenolpyruvate (R00200, EC 2.7.1.40). Catalysed by pyruvate kinase: pyk (CSE_06940).

## Pentose phosphate pathway, non-oxidative phase, fructose-6P => ribose-5P (module M00007, complete in this genome)
1) D-Fructose 6-phosphate + D-Glyceraldehyde 3-phosphate <=> D-Erythrose 4-phosphate + D-Xylulose 5-phosphate (R01067, EC 2.2.1.1). Catalysed by transketolase: CSE_05010.
2) D-Erythrose 4-phosphate + D-Fructose 6-phosphate <=> Sedoheptulose 7-phosphate + D-Glyceraldehyde 3-phosphate. Sedoheptulose 7-phosphate + D-Glyceraldehyde 3-phosphate <=> D-Erythrose 4-phosphate + D-Fructose 6-phosphate (R08575, EC 2.2.1.2). Catalysed by transaldolase: tal (CSE_05000).
3) Sedoheptulose 7-phosphate + D-Glyceraldehyde 3-phosphate <=> D-Ribose 5-phosphate + D-Xylulose 5-phosphate (R01641, EC 2.2.1.1). Catalysed by transketolase: CSE_05010.
4) D-Xylulose 5-phosphate <=> D-Ribulose 5-phosphate. D-Ribulose 5-phosphate <=> D-Xylulose 5-phosphate (R01529, EC 5.1.3.1). Catalysed by ribulose-phosphate 3-epimerase: rpe (CSE_09960).
5) D-Ribulose 5-phosphate <=> D-Ribose 5-phosphate. D-Ribose 5-phosphate <=> D-Ribulose 5-phosphate (R01056, EC 5.3.1.6). Catalysed by ribose 5-phosphate isomerase B: rpiB (CSE_04370).

## Glycine cleavage system (module M00621, complete in this genome)
1) Glycine + Lipoylprotein <=> [Protein]-S8-aminomethyldihydrolipoyllysine + CO2 (R03425, EC 1.4.4.2). Catalysed by glycine cleavage system P protein (glycine dehydrogenase) subunit 1: gcvPA (CSE_04290); glycine cleavage system P protein (glycine dehydrogenase) subunit 2: gcvPB (CSE_04300).
2) [Protein]-S8-aminomethyldihydrolipoyllysine + Tetrahydrofolate <=> Dihydrolipoylprotein + 5,10-Methylenetetrahydrofolate + Ammonia (R04125, EC 2.1.2.10). Catalysed by glycine cleavage system T protein (aminomethyltransferase): gcvT (CSE_13390).
3) Dihydrolipoylprotein => Lipoylprotein. Dihydrolipoylprotein + NAD+ <=> Lipoylprotein + NADH + H+ (R03815, EC 1.8.1.4). Catalysed by dihydrolipoyl dehydrogenase: lpd (CSE_03960).
4) From the substrate of step 2: Glycine + Tetrahydrofolate => Ammonia + 5,10-Methylenetetrahydrofolate. Glycine + Tetrahydrofolate + NAD+ <=> 5,10-Methylenetetrahydrofolate + Ammonia + CO2 + NADH + H+ (R01221, EC 1.4.1.27). Catalysed by glycine cleavage system P protein (glycine dehydrogenase) subunit 1: gcvPA; glycine cleavage system P protein (glycine dehydrogenase) subunit 2: gcvPB; dihydrolipoyl dehydrogenase: lpd; glycine cleavage system T protein (aminomethyltransferase): gcvT; glycine cleavage system H protein: gcvH (CSE_04280).

## Cysteine biosynthesis, serine => cysteine (module M00021, complete in this genome)
1) L-Serine => O-Acetyl-L-serine. L-Serine + Acetyl-CoA <=> O-Acetyl-L-serine + CoA (R00586, EC 2.3.1.30). Catalysed by serine O-acetyltransferase: cysE (CSE_13830).
2) O-Acetyl-L-serine + Hydrogen sulfide => L-Cysteine. O-Acetyl-L-serine + Hydrogen sulfide <=> L-Cysteine + Acetate (R00897, EC 2.5.1.47). Catalysed by cysteine synthase: CSE_03770, cysM (CSE_13840).

## Formaldehyde assimilation, serine pathway (module M00346, partly present)
1) Glycine => L-Serine. 5,10-Methylenetetrahydrofolate + Glycine + H2O <=> Tetrahydrofolate + L-Serine (R00945, EC 2.1.2.1). Catalysed by glycine hydroxymethyltransferase: glyA (CSE_07530).
2) L-Serine => Hydroxypyruvate. L-Serine + Glyoxylate <=> Hydroxypyruvate + Glycine (R00588, EC 2.6.1.45). Catalysed by alanine-glyoxylate transaminase / serine-glyoxylate transaminase / serine-pyruvate transaminase: CSE_12940.
3) Hydroxypyruvate => D-Glycerate. Reaction R01388. No gene is listed for this step.
4) D-Glycerate => 2-Phospho-D-glycerate. D-Glycerate + ATP <=> 2-Phospho-D-glycerate + ADP (R08572, EC 2.7.1.165). Catalysed by glycerate 2-kinase: CSE_10810.
5) 2-Phospho-D-glycerate <=> Phosphoenolpyruvate. Reaction R00658 (eno), as in step 9 of module M00001.
6) Phosphoenolpyruvate => Oxaloacetate. Orthophosphate + Oxaloacetate <=> H2O + Phosphoenolpyruvate + CO2 (R00345, EC 4.1.1.31). Catalysed by phosphoenolpyruvate carboxylase: ppcA (CSE_13800).
7) Oxaloacetate <=> (S)-Malate. Reaction R00342. No gene is listed for this step.
8) (S)-Malate => L-Malyl-CoA. Reaction R01256. No gene is listed for this step.
9) L-Malyl-CoA <=> Glyoxylate. Reaction R00473. No gene is listed for this step.
10) Glyoxylate => Glycine. Reaction R00588 (CSE_12940), as in step 2 of module M00346.

## Further reactions
- Acetyl-CoA => Malonyl-CoA. ATP + Acetyl-CoA + HCO3- <=> ADP + Orthophosphate + Malonyl-CoA (R00742, EC 6.4.1.2). Catalysed by acetyl-CoA carboxylase, biotin carboxylase subunit: accC (CSE_14970); acetyl-CoA carboxylase carboxyl transferase subunit alpha: accA (CSE_14950); acetyl-CoA carboxylase carboxyl transferase subunit beta: accD (CSE_14940); acetyl-CoA carboxylase biotin carboxyl carrier protein: accB (CSE_14960).
- Acetyl-CoA <=> Pyruvate. 2 Reduced ferredoxin + Acetyl-CoA + CO2 + 2 H+ <=> 2 Oxidized ferredoxin + Pyruvate + CoA (R01196, EC 1.2.7.1, 1.2.7.11). Catalysed by pyruvate ferredoxin oxidoreductase alpha subunit: porA (CSE_06860); pyruvate ferredoxin oxidoreductase beta subunit: porB (CSE_06870); pyruvate ferredoxin oxidoreductase delta subunit: porD (CSE_06850); pyruvate ferredoxin oxidoreductase gamma subunit: porC (CSE_06840); 2-oxoglutarate/2-oxoacid ferredoxin oxidoreductase subunit alpha: korA (CSE_01850), korA (CSE_02130), korA (CSE_10170), korA (CSE_15800); 2-oxoglutarate/2-oxoacid ferredoxin oxidoreductase subunit beta: korB (CSE_01860), korB (CSE_02140), korB (CSE_10160), korB (CSE_15790).
- Succinate <=> Succinyl-CoA. ATP + Succinate + CoA <=> ADP + Orthophosphate + Succinyl-CoA (R00405, EC 6.2.1.5). Catalysed by succinyl-CoA synthetase alpha subunit: sucD (CSE_10190); succinyl-CoA synthetase beta subunit: sucC (CSE_10200).
- D-Erythrose 4-phosphate + Glycerone phosphate => Sedoheptulose 1,7-bisphosphate. Sedoheptulose 1,7-bisphosphate <=> Glycerone phosphate + D-Erythrose 4-phosphate (R01829, EC 4.1.2.13). Catalysed by fructose-bisphosphate aldolase, class II: fba.
- Pyruvate => Phosphoenolpyruvate. ATP + Pyruvate + Orthophosphate <=> AMP + Phosphoenolpyruvate + Diphosphate (R00206, EC 2.7.9.1). Catalysed by pyruvate, orthophosphate dikinase: ppdK (CSE_08340).
- Succinyl-CoA <=> 2-Oxoglutarate. 2 Reduced ferredoxin + Succinyl-CoA + CO2 + 2 H+ <=> 2 Oxidized ferredoxin + 2-Oxoglutarate + CoA (R01197, EC 1.2.7.11, 1.2.7.3). Catalysed by 2-oxoglutarate/2-oxoacid ferredoxin oxidoreductase subunit alpha: korA; 2-oxoglutarate/2-oxoacid ferredoxin oxidoreductase subunit beta: korB; 2-oxoglutarate ferredoxin oxidoreductase subunit delta: korD (CSE_02120), korD (CSE_10180); 2-oxoglutarate ferredoxin oxidoreductase subunit gamma: korC (CSE_02150), korC (CSE_10150).
- Glyoxylate + L-Glutamate => 2-Oxoglutarate + Glycine. Glycine + 2-Oxoglutarate <=> Glyoxylate + L-Glutamate (R00372, EC 2.6.1.44). Catalysed by alanine-glyoxylate transaminase / serine-glyoxylate transaminase / serine-pyruvate transaminase: CSE_12940.
- Glyoxylate => Glycine. L-Alanine + Glyoxylate <=> Pyruvate + Glycine (R00369, EC 2.6.1.44). Catalysed by alanine-glyoxylate transaminase / serine-glyoxylate transaminase / serine-pyruvate transaminase: CSE_12940.
- Acetate <=> Acetyl phosphate. ATP + Acetate <=> ADP + Acetyl phosphate (R00315, EC 2.7.2.1). Catalysed by acetate kinase: ackA (CSE_03950).
- Formate + Tetrahydrofolate => 10-Formyltetrahydrofolate. Tetrahydrofolate + Formate + ATP <=> ADP + Orthophosphate + 10-Formyltetrahydrofolate (R00943, EC 6.3.4.3). Catalysed by formate--tetrahydrofolate ligase: fhs (CSE_12860).
- 10-Formyltetrahydrofolate => 5,10-Methenyltetrahydrofolate. 5,10-Methenyltetrahydrofolate + H2O <=> 10-Formyltetrahydrofolate + H+ (R01655, EC 3.5.4.9). Catalysed by methylenetetrahydrofolate dehydrogenase (NADP+) / methenyltetrahydrofolate cyclohydrolase: folD (CSE_05530).
- 5,10-Methenyltetrahydrofolate => 5,10-Methylenetetrahydrofolate. 5,10-Methylenetetrahydrofolate + NADP+ <=> 5,10-Methenyltetrahydrofolate + NADPH (R01220, EC 1.5.1.5). Catalysed by methylenetetrahydrofolate dehydrogenase (NADP+) / methenyltetrahydrofolate cyclohydrolase: folD.
- Propanoyl-CoA => Propenoyl-CoA. Electron-transferring flavoprotein + Propanoyl-CoA <=> Reduced electron-transferring flavoprotein + Propenoyl-CoA (R04432, EC 1.3.8.1). Catalysed by butyryl-CoA dehydrogenase: CSE_15010.
- D-Ribose 5-phosphate <=> 5-Phospho-alpha-D-ribose 1-diphosphate. ATP + D-Ribose 5-phosphate <=> AMP + 5-Phospho-alpha-D-ribose 1-diphosphate (R01049, EC 2.7.6.1). Catalysed by ribose-phosphate pyrophosphokinase: prs (CSE_04820).
- D-Glyceraldehyde => D-Glycerate. D-Glyceraldehyde + H2O + Oxidized ferredoxin <=> D-Glycerate + H+ + Reduced ferredoxin (R08571, EC 1.2.7.5). Catalysed by aldehyde:ferredoxin oxidoreductase: aor (CSE_00260), aor (CSE_09310).
- Pyruvate => Acetyl-CoA. Pyruvate + CoA + NAD+ <=> Acetyl-CoA + CO2 + NADH + H+ (R00209, EC 1.2.1.104). Catalysed by dihydrolipoyl dehydrogenase: lpd.
- Butanoyl-CoA => Crotonoyl-CoA. Butanoyl-CoA + FAD <=> FADH2 + Crotonoyl-CoA (R01175, EC 1.3.8.1). Catalysed by butyryl-CoA dehydrogenase: CSE_15010.
- 2-Oxoglutarate => Succinyl-CoA. 2-Oxoglutarate + CoA + NAD+ <=> Succinyl-CoA + CO2 + NADH + H+ (R08549, EC 1.2.1.105). Catalysed by dihydrolipoyl dehydrogenase: lpd.
- alpha-D-Glucose 6-phosphate <=> beta-D-Fructose 6-phosphate (R02740, EC 5.3.1.9). Catalysed by glucose-6-phosphate isomerase: pgi.
- L-Serine => Ammonia + Pyruvate. L-Serine <=> Pyruvate + Ammonia (R00220, EC 4.3.1.17). Catalysed by L-serine dehydratase: sdhB (CSE_05070), sdhA (CSE_05080).
- Ammonia => Carbamoyl phosphate. ATP + Ammonia + HCO3- <=> ADP + Carbamoyl phosphate + H2O (R00150, EC 2.7.2.2). Catalysed by carbamate kinase: arcC (CSE_04700).

## Modules complete in this genome
- Cysteine biosynthesis, serine => cysteine (M00021)
- Glycolysis, core module involving three-carbon compounds (M00002)
- PRPP biosynthesis, ribose-5P => PRPP (M00005)
- Glycolysis (Embden-Meyerhof pathway), glucose => pyruvate (M00001)
- Pentose phosphate pathway, non-oxidative phase, fructose-6P => ribose-5P (M00007)
- Glycine cleavage system (M00621)
- Pyruvate oxidation, pyruvate => acetyl-CoA (M00307)
